R_bromii_L263 (cumbof/muODE): pyruvate fermentation to butanol I
Organism: an organism or community that the file does not name
55 reactions and 9 genes.

1. Ethanol:NADP+ oxidoreductase, EC 1.1.1.2
   NADP + Ethanol <-> H+ + NADPH + Acetaldehyde  (cytosol)
   Genes: NZ_DS480324_1_122 or NZ_DS480324_1_135
   KEGG R00746; MetaNetX MNXR95726

2. Succinyl-CoA:acetyl-CoA C-acyltransferase, EC 2.3.1.16, 2.3.1.9
   CoA + 3-Oxoadipyl-CoA -> Acetyl-CoA + Succinyl-CoA  (cytosol)
   Genes: NZ_DS480316_1_36
   KEGG R00829; MetaNetX MNXR94967

3. Acetyl-CoA:acetyl-CoA C-acetyltransferase, EC 2.3.1.16, 2.3.1.9
   2 Acetyl-CoA <-> CoA + Acetoacetyl-CoA  (cytosol)
   Genes: NZ_DS480316_1_36
   KEGG R00238; MetaNetX MNXR95194

4. (S)-3-Hydroxybutanoyl-CoA:NAD+ oxidoreductase, EC 1.1.1.35
   NAD + (S)-3-Hydroxybutyryl-CoA <-> H+ + NADH + Acetoacetyl-CoA  (cytosol)
   Genes: NZ_DS480316_1_38
   KEGG R01975; MetaNetX MNXR100541

5. acetyl-CoA:propanoyl-CoA 2-C-acetyltransferase, EC 2.3.1.16, 2.3.1.9
   Acetyl-CoA + Propionyl-CoA <-> CoA + 2-Methylacetoacetyl-CoA  (cytosol)
   Genes: NZ_DS480316_1_36
   KEGG R00927; MetaNetX MNXR95195

6. butanoyl-CoA:acetyl-CoA C-butanoyltransferase, EC 2.3.1.16, 2.3.1.9
   Acetyl-CoA + Butyryl-CoA <-> CoA + 3-Oxohexanoyl-CoA  (cytosol)
   Genes: NZ_DS480316_1_36
   KEGG R01177; MetaNetX MNXR95196

7. (S)-Hydroxyhexanoyl-CoA:NAD+ oxidoreductase, EC 1.1.1.35
   NAD + (S)-Hydroxyhexanoyl-CoA <-> H+ + NADH + 3-Oxohexanoyl-CoA  (cytosol)
   Genes: NZ_DS480316_1_38
   KEGG R04748; MetaNetX MNXR100543

8. Octanoyl-CoA:acetyl-CoA C-acyltransferase, EC 2.3.1.16, 2.3.1.9
   Acetyl-CoA + Octanoyl-CoA <-> CoA + 3-Oxodecanoyl-CoA  (cytosol)
   Genes: NZ_DS480316_1_36
   KEGG R03778; MetaNetX MNXR95198

9. (S)-Hydroxydecanoyl-CoA:NAD+ oxidoreductase, EC 1.1.1.35
   NAD + (S)-Hydroxydecanoyl-CoA <-> H+ + NADH + 3-Oxodecanoyl-CoA  (cytosol)
   Genes: NZ_DS480316_1_38
   KEGG R04743; MetaNetX MNXR100545

10. myristoyl-CoA:acetylCoA C-myristoyltransferase, EC 2.3.1.16, 2.3.1.9
   Acetyl-CoA + Myristoyl-CoA <-> CoA + 3-Oxopalmitoyl-CoA  (cytosol)
   Genes: NZ_DS480316_1_36
   KEGG R03991; MetaNetX MNXR95203

11. (S)-3-Hydroxyhexadecanoyl-CoA:NAD+ oxidoreductase, EC 1.1.1.35
   NAD + (S)-3-Hydroxyhexadecanoyl-CoA <-> H+ + NADH + 3-Oxopalmitoyl-CoA  (cytosol)
   Genes: NZ_DS480316_1_38
   KEGG R04737; MetaNetX MNXR100548

12. Decanoyl-CoA:acetyl-CoA C-acyltransferase, EC 2.3.1.16, 2.3.1.9
   Acetyl-CoA + Decanoyl-CoA <-> CoA + 3-Oxododecanoyl-CoA  (cytosol)
   Genes: NZ_DS480316_1_36
   KEGG R04742; MetaNetX MNXR95200

13. (S)-3-Hydroxydodecanoyl-CoA:NAD+ oxidoreductase, EC 1.1.1.35
   NAD + (S)-3-Hydroxydodecanoyl-CoA <-> H+ + NADH + 3-Oxododecanoyl-CoA  (cytosol)
   Genes: NZ_DS480316_1_38
   KEGG R04741; MetaNetX MNXR100546

14. Hexanoyl-CoA:acetyl-CoA C-acyltransferase, EC 2.3.1.16, 2.3.1.9
   Acetyl-CoA + Hexanoyl-CoA <-> CoA + 3-Oxooctanoyl-CoA  (cytosol)
   Genes: NZ_DS480316_1_36
   KEGG R04747; MetaNetX MNXR109092

15. (S)-Hydroxyoctanoyl-CoA:NAD+ oxidoreductase, EC 1.1.1.35
   NAD + (S)-Hydroxyoctanoyl-CoA <-> H+ + NADH + 3-Oxooctanoyl-CoA  (cytosol)
   Genes: NZ_DS480316_1_38
   KEGG R04745; MetaNetX MNXR100544

16. rxn03796, EC 2.3.1.16, 2.3.1.9
   CoA + Benzoyl acetyl-CoA <-> H+ + Acetyl-CoA + Benzoyl-CoA  (cytosol)
   Genes: NZ_DS480316_1_36
   KEGG R05506; MetaNetX MNXR109642

17. Acyl-CoA:acetyl-CoA C-acyltransferase, EC 2.3.1.16, 2.3.1.9
   Acetyl-CoA + Acyl-CoA <-> CoA + 3-Oxoacyl-CoA  (cytosol)
   Genes: NZ_DS480316_1_36
   KEGG R00391; MetaNetX MNXR100928

18. (3S)-3-Hydroxyacyl-CoA:NAD+ oxidoreductase, EC 1.1.1.35
   NAD + (S)-3-Hydroxyacyl-CoA <-> H+ + NADH + 3-Oxoacyl-CoA  (cytosol)
   Genes: NZ_DS480316_1_38
   KEGG R01778; MetaNetX MNXR100551

19. pyruvate ferredoxin oxidoreductase, EC 1.2.7.1
   H+ + CO2 + Acetyl-CoA + 2 Reducedferredoxin <-> Pyruvate + CoA + 2 Oxidizedferredoxin  (cytosol)
   Genes: NZ_DS480326_1_45 and NZ_DS480326_1_46

20. PDH2, EC 1.2.7.1
   2 H+ + Pyruvate + FMN + CoA -> CO2 + Acetyl-CoA + FMNH2  (cytosol)
   Genes: NZ_DS480326_1_45 and NZ_DS480326_1_46

21. Lauroyl-CoA:acetyl-CoA C-acyltransferase, EC 2.3.1.16, 2.3.1.9
   Acetyl-CoA + Lauroyl-CoA <-> CoA + 3-Oxotetradecanoyl-CoA  (cytosol)
   Genes: NZ_DS480316_1_36
   KEGG R03858; MetaNetX MNXR95201

22. (S)-3-Hydroxytetradecanoyl-CoA:NAD+ oxidoreductase, EC 1.1.1.35
   H+ + NADH + 3-Oxotetradecanoyl-CoA -> NAD + (S)-3-Hydroxytetradecanoyl-CoA  (cytosol)
   Genes: NZ_DS480316_1_38
   KEGG R04739; MetaNetX MNXR100547

23. rxn07681, EC 2.3.1.16, 2.3.1.9
   Acetyl-CoA + OPC6-CoA <-> CoA + 3-Oxo-OPC8-CoA  (cytosol)
   Genes: NZ_DS480316_1_36
   KEGG R07891; MetaNetX MNXR111474

24. rxn07680, EC 1.1.1.35
   NAD + 3-Hydroxy-OPC8-CoA <-> H+ + NADH + 3-Oxo-OPC8-CoA  (cytosol)
   Genes: NZ_DS480316_1_38
   KEGG R07890; MetaNetX MNXR111473

25. rxn07685, EC 2.3.1.16, 2.3.1.9
   Acetyl-CoA + OPC4-CoA <-> CoA + 3-Oxo-OPC6-CoA  (cytosol)
   Genes: NZ_DS480316_1_36
   KEGG R07895; MetaNetX MNXR111478

26. rxn07684, EC 1.1.1.35
   NAD + 3-Hydroxy-OPC6-CoA <-> H+ + NADH + 3-Oxo-OPC6-CoA  (cytosol)
   Genes: NZ_DS480316_1_38
   KEGG R07894; MetaNetX MNXR111477

27. rxn07689, EC 2.3.1.16, 2.3.1.9
   Acetyl-CoA + (+)-7-Isojasmonic acid CoA <-> CoA + 3-Oxo-OPC4-CoA  (cytosol)
   Genes: NZ_DS480316_1_36
   KEGG R07899; MetaNetX MNXR111482

28. rxn07688, EC 1.1.1.35
   NAD + 3-Hydroxy-OPC4-CoA <-> H+ + NADH + 3-Oxo-OPC4-CoA  (cytosol)
   Genes: NZ_DS480316_1_38
   KEGG R07898; MetaNetX MNXR111481

29. rxn07727, EC 2.3.1.16, 2.3.1.9
   Acetyl-CoA + (4Z,7Z,10Z,13Z,16Z,19Z)-Docosahexaenoyl-CoA <-> CoA + (6Z,9Z,12Z,15Z,18Z,21Z)-3-Oxotetracosahexa-6,9,12,15,18,21-enoyl-CoA  (cytosol)
   Genes: NZ_DS480316_1_36
   KEGG R07937; MetaNetX MNXR111520

30. rxn07743, EC 2.3.1.16, 2.3.1.9
   Acetyl-CoA + (4Z,7Z,10Z,13Z,16Z)-Docosapentaenoyl-CoA <-> CoA + (6Z,9Z,12Z,15Z,18Z)-3-Oxotetracosapenta-6,9,12,15,18-enoyl-CoA  (cytosol)
   Genes: NZ_DS480316_1_36
   KEGG R07953; MetaNetX MNXR111536

31. 7-methyl-3-oxo-6-octenoyl-CoA:acetyl-CoA C-acyltransferase, EC 2.3.1.16, 2.3.1.9
   CoA + 7-Methyl-3-oxo-6-octenoyl-CoA <-> Acetyl-CoA + 5-Methylhex-4-enoyl-CoA  (cytosol)
   Genes: NZ_DS480316_1_36
   KEGG R08091; MetaNetX MNXR111670

32. 3-methylcrotonyl-CoA:acetyl-CoA C-acyltransferase, EC 2.3.1.16, 2.3.1.9
   CoA + 5-Methyl-3-oxo-4-hexenoyl-CoA <-> H+ + Acetyl-CoA + Dimethylacryloyl-CoA  (cytosol)
   Genes: NZ_DS480316_1_36
   KEGG R08095; MetaNetX MNXR111674

33. 2-oxobutanoate:ferredoxin 2-oxidoreductase (CoA-propionylating), EC 1.2.7.1
   CoA + 2-Oxobutyrate + 2 Oxidizedferredoxin -> H+ + CO2 + Propionyl-CoA + 2 Reducedferredoxin  (cytosol)
   Genes: NZ_DS480326_1_45 and NZ_DS480326_1_46

34. Butyryl-CoA dehydrogenase (Etf complex), EC 1.3.1.109
   2 NADH + Crotonyl-CoA + 2 Oxidizedferredoxin -> 2 NAD + Butyryl-CoA + 2 Reducedferredoxin  (cytosol)
   Genes: NZ_DS480316_1_40 or NZ_DS480316_1_41

35. butanal:NAD+ oxidoreductase (CoA-acylating), EC 1.2.1.57
   NAD + CoA + Butanal <-> H+ + NADH + Butyryl-CoA  (cytosol)
   KEGG R01172; MetaNetX MNXR96320

36. butanal:NADP+ oxidoreductase (CoA-acylating), EC 1.2.1.57
   NADP + CoA + Butanal <-> H+ + NADPH + Butyryl-CoA  (cytosol)
   KEGG R01173; MetaNetX MNXR106851

37. Glycerol:NADP+ oxidoreductase, EC 1.1.1.2
   NADP + Glycerol <-> H+ + NADPH + D-Glyceraldehyde  (cytosol)
   Genes: NZ_DS480324_1_122 or NZ_DS480324_1_135
   KEGG R01041; MetaNetX MNXR95711

38. (R)-Mevalonate:NADP+ oxidoreductase, EC 1.1.1.2
   NADPH + Mevaldate -> NADP + Mevalonic acid  (cytosol)
   Genes: NZ_DS480324_1_122 or NZ_DS480324_1_135
   KEGG R02247; MetaNetX MNXR107404

39. indole-3-ethanol:NADP+ oxidoreductase, EC 1.1.1.2
   NADP + Tryptophol <-> H+ + NADPH + Indoleacetaldehyde  (cytosol)
   Genes: NZ_DS480324_1_122 or NZ_DS480324_1_135
   KEGG R02680; MetaNetX MNXR107662

40. (S)-3-Hydroxybutanoyl-CoA hydro-lyase, EC 4.2.1.150
   (S)-3-Hydroxybutyryl-CoA <-> H2O + Crotonyl-CoA  (cytosol)
   Genes: NZ_DS480316_1_37
   KEGG R03026; MetaNetX MNXR97883

41. (3R)-3-Hydroxybutanoyl-CoA hydro-lyase, EC 4.2.1.150
   (R)-3-Hydroxybutanoyl-CoA <-> H2O + Crotonyl-CoA  (cytosol)
   Genes: NZ_DS480316_1_37
   KEGG R03027; MetaNetX MNXR107898

42. rxn03874, EC 4.2.1.150
   H2O + H+ + Crotonyl-CoA <-> 3-Hydroxybutanoyl-CoA  (cytosol)
   Genes: NZ_DS480316_1_37
   KEGG R05595; MetaNetX MNXR109706

43. rxn02527, EC 1.1.1.-
   H+ + NADH + Butanal <-> NAD + n-Butanol  (cytosol)
   Genes: NZ_DS480324_1_122
   KEGG R03544; MetaNetX MNXR95728

44. rxn02528, EC 1.1.1.2
   H+ + NADPH + Butanal <-> NADP + n-Butanol  (cytosol)
   Genes: NZ_DS480324_1_122 or NZ_DS480324_1_135
   KEGG R03545; MetaNetX MNXR95729

45. 3alpha,7alpha,24-trihydroxy-5beta-cholestanoyl-CoA:NAD+ oxidoreductase, EC 1.1.1.35
   NAD + 3alpha,7alpha,24-Trihydroxy-5beta-cholestanoyl-CoA <-> H+ + NADH + 3alpha,7alpha-Dihydroxy-5beta-24-oxocholestanoyl-CoA  (cytosol)
   Genes: NZ_DS480316_1_38
   KEGG R04810; MetaNetX MNXR109134

46. acetyl-CoA C-acyltransferase, putative / 3-ketoacyl-CoA thiolase, putative, EC 2.3.1.16, 2.3.1.9
   CoA + 3alpha,7alpha-Dihydroxy-5beta-24-oxocholestanoyl-CoA -> Propionyl-CoA + Chenodeoxyglycocholoyl-CoA  (cytosol)
   Genes: NZ_DS480316_1_36

47. 3alpha,7alpha,12alpha,24-tetrahydroxy-5beta-cholestanoyl-CoA:NAD+ oxidoreductase, EC 1.1.1.35
   NAD + 3alpha,7alpha,12alpha,24-Tetrahydroxy-5beta-cholestanoyl-CoA <-> H+ + NADH + 3alpha,7alpha,12alpha-Trihydroxy-5beta-24-oxocholestanoyl-CoA  (cytosol)
   Genes: NZ_DS480316_1_38
   KEGG R04812; MetaNetX MNXR109136

48. 3alpha,7alpha,12alpha,24-tetrahydroxy-5beta-cholestanoyl-CoA:NAD+ oxidoreductase, EC 1.1.1.35
   NAD + (24R,25R)-3alpha,7alpha,12alpha,24-Tetrahydroxy-5beta-cholestan-26- oyl-CoA <-> H+ + NADH + 3alpha,7alpha,12alpha-Trihydroxy-5beta-24-oxocholestanoyl-CoA  (cytosol)
   Genes: NZ_DS480316_1_38

49. 6-Hydroxyhexanoate:NADP+ oxidoreductase, EC 1.1.1.2
   NADP + 6-Hydroxyhexanoate <-> H+ + NADPH + 6-Oxohexanoate  (cytosol)
   Genes: NZ_DS480324_1_122 or NZ_DS480324_1_135
   KEGG R05231; MetaNetX MNXR109407

50. (3S)-3-Hydroxyacyl-CoA:NAD+ oxidoreductase, EC 1.1.1.35
   NAD + (Hydroxymethylphenyl)succinyl-CoA <-> H+ + NADH + Benzoylsuccinyl-CoA  (cytosol)
   Genes: NZ_DS480316_1_38
   KEGG R05575; MetaNetX MNXR109693

51. (S)-3-hydroxyacyl-CoA:NAD+ oxidoreductase, EC 1.1.1.35
   H+ + NADH + 3-Oxoadipyl-CoA -> NAD + (3S)-3-Hydroxyadipyl-CoA  (cytosol)
   Genes: NZ_DS480316_1_38
   KEGG R06941; MetaNetX MNXR100555

52. 3-hydroxy-5-methylhex-4-enoyl-CoA:NAD+ oxidoreductase, EC 1.1.1.35
   NAD + 3-Hydroxy-5-methylhex-4-enoyl-CoA <-> H+ + NADH + 5-Methyl-3-oxo-4-hexenoyl-CoA  (cytosol)
   Genes: NZ_DS480316_1_38
   KEGG R08094; MetaNetX MNXR111673

53. 3-hydroxyacyl-CoA dehydrogenase (3-oxooctadecanoyl-CoA), EC 1.1.1.35
   NAD + (S)-3-Hydroxyoctadecanoyl-CoA -> H+ + NADH + 3-Oxostearoyl-CoA  (cytosol)
   Genes: NZ_DS480316_1_38

54. 3-ketoacyl-CoA thiolase, EC 2.3.1.16, 2.3.1.9
   CoA + 3-Oxostearoyl-CoA -> H+ + Acetyl-CoA + Palmitoyl-CoA  (cytosol)
   Genes: NZ_DS480316_1_36

55. 3-Hydroxy-2-methylpropanoate:NAD+ oxidoreductase, EC 1.1.1.35
   NAD + (2R)-3-hydroxy-2-methylpropanoate <-> H+ + NADH + (2S)-2-methyl-3-oxopropanoate  (cytosol)
   Genes: NZ_DS480316_1_38

Genes: NZ_DS480316_1_36, NZ_DS480324_1_122, NZ_DS480324_1_135, NZ_DS480316_1_38, NZ_DS480316_1_37, NZ_DS480326_1_45, NZ_DS480326_1_46, NZ_DS480316_1_40, NZ_DS480316_1_41